AGORA2 Streptococcus pneumoniae 23F: Glutathione metabolism
Organism: Streptococcus pneumoniae 23F
5 reactions and 3 genes.

- L-cysteinylglycine + H2O => L-cysteine + Glycine in the cytosol. Alanyl Aminopeptidase (Cys-Gly) (EC 3.4.11.1, 3.4.11.2, 3.4.11.23, 3.4.13.-, 3.4.13.18), encoded by Streptococcus_pneumoniae_23F__.RAST.CDS.1910 or Streptococcus_pneumoniae_23F__.RAST.CDS.179.
- ATP + L-cysteine + L-glutamate => ADP + gamma-L-Glutamyl-L-cysteine + H+ + phosphate in the cytosol. Gamma-Glutamylcysteine Synthetase (EC 6.3.2.2), no gene assigned.
- ATP + gamma-L-Glutamyl-L-cysteine + Glycine => ADP + Reduced glutathione + H+ + phosphate in the cytosol. Glutathione Synthetase (EC 6.3.2.3), no gene assigned.
- 2 Reduced glutathione + NADP+ <=> Oxidized glutathione + H+ + NADPH in the cytosol. glutathione disulfide reductase (EC 1.8.1.7), encoded by Streptococcus_pneumoniae_23F__.RAST.CDS.1286.
- L-cysteinylglycine + L-glutamate => Reduced glutathione + H2O in the cytosol. Gamma-glutamyltransferase (EC 2.3.2.2), no gene assigned.